Pathway: Metabolic pathways - Xylophilus rhododendri (part 7 of 8)
KEGG pathway xyk01100
Organism: Xylophilus rhododendri (Prokaryotes > Bacteria > Betaproteobacteria > Xylophilus)
Projected from a reference pathway through KEGG orthologs, so not all of it need apply to this organism.

Further reactions
  Cadaverine <=> 5-Aminopentanal. Cadaverine + H2O + Oxygen <=> 5-Aminopentanal + Ammonia + Hydrogen peroxide (R06740, EC 1.4.3.21). Catalysed by primary-amine oxidase: GT347_23070.
  D-Serine <=> Pyruvate. D-Serine <=> Pyruvate + Ammonia (R00221, EC 4.3.1.18). Catalysed by D-serine dehydratase: GT347_11710.
  L-Serine <=> 5,10-Methylenetetrahydromethanopterin. L-Serine + 5,6,7,8-Tetrahydromethanopterin <=> 5,10-Methylenetetrahydromethanopterin + Glycine + H2O (R09099, EC 2.1.2.1). Catalysed by glycine hydroxymethyltransferase: GT347_14145, GT347_19795.
  N-Acetyl-D-glucosamine <=> N-Acetyl-alpha-D-glucosamine 1-phosphate. N-Acetyl-D-glucosamine + ATP <=> N-Acetyl-alpha-D-glucosamine 1-phosphate + ADP (R08968, EC 2.7.1.162, 2.7.1.-). Catalysed by N-acetylmuramate 1-kinase: GT347_12910.
  Chitobiose <=> N-Acetyl-D-glucosamine. Chitobiose + H2O <=> 2 N-Acetyl-D-glucosamine (R00022, EC 3.2.1.52). Catalysed by beta-N-acetylhexosaminidase: nagZ (GT347_08495).
  Uroporphyrinogen I <=> Coproporphyrinogen I. Uroporphyrinogen I <=> Coproporphyrinogen I + 4 CO2 (R04972, EC 4.1.1.37). Catalysed by uroporphyrinogen decarboxylase: GT347_07640.
  Heme <=> Heme O. Heme + H2O + trans,trans-Farnesyl diphosphate <=> Heme O + Diphosphate (R07411, EC 2.5.1.141). Catalysed by heme o synthase: GT347_16350.
  Heme O <=> Heme A. Heme O + H2O + 2 Acceptor <=> Heme A + 2 Reduced acceptor (R07412, EC 1.17.99.9). Catalysed by heme a synthase: GT347_16345.
  L-Proline <=> Hydroxyproline. L-Proline + 2-Oxoglutarate + Oxygen <=> Hydroxyproline + Succinate + CO2 (R01252, EC 1.14.11.2). Catalysed by prolyl 4-hydroxylase: GT347_08645, GT347_22595.
  Hydroxyproline <=> L-1-Pyrroline-3-hydroxy-5-carboxylate. Hydroxyproline + NAD+ <=> L-1-Pyrroline-3-hydroxy-5-carboxylate + NADH + H+ (R03291, EC 1.5.1.2). Catalysed by pyrroline-5-carboxylate reductase: GT347_15170.
  Hydroxyproline <=> L-1-Pyrroline-3-hydroxy-5-carboxylate. Hydroxyproline + NADP+ <=> L-1-Pyrroline-3-hydroxy-5-carboxylate + NADPH + H+ (R03293, EC 1.5.1.2). Catalysed by pyrroline-5-carboxylate reductase: GT347_15170.
  UMP <=> UTP. UTP + H2O <=> UMP + Diphosphate (R00662, EC 3.6.1.-). Catalysed by nucleoside triphosphate pyrophosphatase: GT347_03380; UTP pyrophosphatase: GT347_24700.
  UMP <=> Uridine. UMP + H2O <=> Uridine + Orthophosphate (R00963, EC 3.1.3.5). Catalysed by 5'-nucleotidase: GT347_07545; 5'/3'-nucleotidase: surE; 5'-nucleotidase / UDP-sugar diphosphatase: GT347_12875.
  UMP <=> Uracil. UMP + Diphosphate <=> Uracil + 5-Phospho-alpha-D-ribose 1-diphosphate (R00966, EC 2.4.2.9). Catalysed by uracil phosphoribosyltransferase: GT347_03420; pyrimidine operon attenuation protein / uracil phosphoribosyltransferase: pyrR (GT347_09855).
  Riboflavin <=> FMN. FMN + H2O <=> Riboflavin + Orthophosphate (R00548, EC 3.1.3.102). Catalysed by FMN hydrolase / 5-amino-6-(5-phospho-D-ribitylamino)uracil phosphatase: GT347_00720.
  Thiamin diphosphate <=> Thiamin monophosphate. Thiamin diphosphate + H2O <=> Thiamin monophosphate + Orthophosphate (R00615, EC 3.6.1.-). Catalysed by ribosome biogenesis GTPase / thiamine phosphate phosphatase: rsgA.
  Thiamin diphosphate <=> Thiamin triphosphate. Thiamin diphosphate + ADP <=> Thiamin triphosphate + AMP (R11319, EC 2.7.4.3). Catalysed by adenylate kinase: GT347_04275.
  1-Phosphatidyl-D-myo-inositol <=> Inositol 1-phosphate. 1-Phosphatidyl-D-myo-inositol + H2O <=> Inositol 1-phosphate + 1,2-Diacyl-sn-glycerol (R03332, EC 3.1.4.3). Catalysed by phospholipase C: GT347_21740.
  Inositol 1-phosphate <=> myo-Inositol. Inositol 1-phosphate + H2O <=> myo-Inositol + Orthophosphate (R01185, EC 3.1.3.25). Catalysed by myo-inositol-1(or 4)-monophosphatase: GT347_25935.
  Menaquinone <=> Menaquinol. Menaquinone + H+ + NADH <=> Menaquinol + NAD+ (R02964, EC 1.6.5.2). Catalysed by NAD(P)H dehydrogenase (quinone): GT347_24295; NAD(P)H dehydrogenase (quinone): GT347_25775.
  2-Polyprenyl-6-methoxy-1,4-benzoquinone <=> 2-Polyprenyl-3-methyl-6-methoxy-1,4-benzoquinone. 2-Polyprenyl-6-methoxy-1,4-benzoquinone + S-Adenosyl-L-methionine <=> 2-Polyprenyl-3-methyl-6-methoxy-1,4-benzoquinone + S-Adenosyl-L-homocysteine (R08774). Catalysed by demethylmenaquinone methyltransferase / 2-methoxy-6-polyprenyl-1,4-benzoquinol methylase: ubiE.
  2-Polyprenyl-3-methyl-6-methoxy-1,4-benzoquinone <=> 2-Polyprenyl-3-methyl-5-hydroxy-6-methoxy-1,4-benzoquinone. 2-Polyprenyl-3-methyl-6-methoxy-1,4-benzoquinone + Reduced acceptor + Oxygen <=> 2-Polyprenyl-3-methyl-5-hydroxy-6-methoxy-1,4-benzoquinone + Acceptor + H2O (R08775, EC 1.14.13.-). Catalysed by 3-demethoxyubiquinol 3-hydroxylase: coq7.
  Links Ubiquinol and Ubiquinone. 2 Ubiquinol + Oxygen + 4 H+ <=> 2 Ubiquinone + 2 H2O + 4 H+ (R11325, EC 7.1.1.7). Catalysed by cytochrome bd ubiquinol oxidase subunit I: GT347_20700; cytochrome bd ubiquinol oxidase subunit II: cydB (GT347_20705).
  Links Ubiquinol and Ubiquinone. 2 Ubiquinol + Oxygen + 8 H+ <=> 2 Ubiquinone + 2 H2O + 8 H+ (R11335, EC 7.1.1.3). Catalysed by cytochrome o ubiquinol oxidase subunit II: cyoA (GT347_00810); cytochrome o ubiquinol oxidase subunit I: cyoB (GT347_00805).
  meso-2,6-Diaminoheptanedioate <=> UDP-N-acetylmuramoyl-L-alanyl-gamma-D-glutamyl-meso-2,6-diaminopimelate. ATP + UDP-N-acetylmuramoyl-L-alanyl-D-glutamate + meso-2,6-Diaminoheptanedioate <=> ADP + Orthophosphate + UDP-N-acetylmuramoyl-L-alanyl-gamma-D-glutamyl-meso-2,6-diaminopimelate (R02788, EC 6.3.2.13). Catalysed by UDP-N-acetylmuramoyl-L-alanyl-D-glutamate--2,6-diaminopimelate ligase: GT347_18225.
  UDP-N-acetylmuramoyl-L-alanyl-gamma-D-glutamyl-meso-2,6-diaminopimelate <=> UDP-N-acetylmuramoyl-L-alanyl-D-glutamyl-6-carboxy-L-lysyl-D-alanyl-D-alanine. ATP + UDP-N-acetylmuramoyl-L-alanyl-gamma-D-glutamyl-meso-2,6-diaminopimelate + D-Alanyl-D-alanine <=> ADP + Orthophosphate + UDP-N-acetylmuramoyl-L-alanyl-D-glutamyl-6-carboxy-L-lysyl-D-alanyl-D-alanine (R04617, EC 6.3.2.10). Catalysed by UDP-N-acetylmuramoyl-tripeptide--D-alanyl-D-alanine ligase: murF (GT347_18230).
  UDP-N-acetylmuramoyl-L-alanyl-D-glutamyl-6-carboxy-L-lysyl-D-alanyl-D-alanine <=> Undecaprenyl-diphospho-N-acetylmuramoyl-L-alanyl-D-glutamyl-meso-2,6-diaminopimeloyl-D-alanyl-D-alanine. UDP-N-acetylmuramoyl-L-alanyl-D-glutamyl-6-carboxy-L-lysyl-D-alanyl-D-alanine + di-trans,poly-cis-Undecaprenyl phosphate <=> UMP + Undecaprenyl-diphospho-N-acetylmuramoyl-L-alanyl-D-glutamyl-meso-2,6-diaminopimeloyl-D-alanyl-D-alanine (R05630, EC 2.7.8.13). Catalysed by phospho-N-acetylmuramoyl-pentapeptide-transferase: GT347_18235.
  UDP-glucose <=> alpha,alpha'-Trehalose 6-phosphate. UDP-glucose + alpha-D-Glucose 6-phosphate <=> UDP + alpha,alpha'-Trehalose 6-phosphate (R02737, EC 2.4.1.15). Catalysed by trehalose 6-phosphate synthase: otsA (GT347_17110).
  alpha,alpha'-Trehalose 6-phosphate <=> alpha,alpha-Trehalose. alpha,alpha'-Trehalose 6-phosphate + H2O <=> alpha,alpha-Trehalose + Orthophosphate (R02778, EC 3.1.3.12). Catalysed by trehalose 6-phosphate phosphatase: otsB (GT347_17125).
  UDP-glucose <=> Cellulose. UDP-glucose + Cellulose <=> UDP + Cellulose (R02889, EC 2.4.1.12). Catalysed by cellulose synthase (UDP-forming): bcsA (GT347_13585).
  Cellulose <=> Cellodextrin. Cellulose + H2O <=> Cellulose + Cellodextrin (R11307, EC 3.2.1.4). Catalysed by endoglucanase: GT347_17155, GT347_17160, GT347_17165.
  Cellodextrin <=> Cellobiose (R11308, EC 3.2.1.4). Catalysed by endoglucanase: GT347_17155, GT347_17160, GT347_17165.
  D-Glucuronolactone <=> D-Glucarate. D-Glucuronolactone + NAD+ + 2 H2O <=> D-Glucarate + NADH + H+ (R02957, EC 1.2.1.3). Catalysed by aldehyde dehydrogenase (NAD+): GT347_06370, GT347_17840, GT347_24990.
  D-Glucarate <=> 5-Dehydro-4-deoxy-D-glucarate. D-Glucarate <=> 5-Dehydro-4-deoxy-D-glucarate + H2O (R02752, EC 4.2.1.40). Catalysed by glucarate dehydratase: gudD (GT347_22850).
  5-Dehydro-4-deoxy-D-glucarate <=> 2,5-Dioxopentanoate. 5-Dehydro-4-deoxy-D-glucarate <=> 2,5-Dioxopentanoate + H2O + CO2 (R02279, EC 4.2.1.41). Catalysed by 5-dehydro-4-deoxyglucarate dehydratase: kdgD (GT347_22840).
  2,5-Dioxopentanoate <=> 2-Oxoglutarate. 2,5-Dioxopentanoate + NAD+ + H2O <=> 2-Oxoglutarate + NADH + H+ (R11768, EC 1.2.1.-). Catalysed by alpha-ketoglutaric semialdehyde dehydrogenase: GT347_11670, GT347_22820.
  D-Glucarate <=> 2-Dehydro-3-deoxy-D-glucarate. D-Glucarate <=> 2-Dehydro-3-deoxy-D-glucarate + H2O (R08056, EC 4.2.1.40). Catalysed by glucarate dehydratase: gudD.
  L-Lyxonate <=> 2-Dehydro-3-deoxy-L-arabinonate. L-Lyxonate <=> 2-Dehydro-3-deoxy-L-arabinonate + H2O (R12761, EC 4.2.1.176). Catalysed by L-lyxonate dehydratase: GT347_21920.
  2-Dehydro-3-deoxy-L-arabinonate <=> 2,5-Dioxopentanoate. 2-Dehydro-3-deoxy-L-arabinonate <=> 2,5-Dioxopentanoate + H2O (R02278, EC 4.2.1.43). Catalysed by 2-keto-3-deoxy-L-arabinonate dehydratase: GT347_21915.
  Indole-3-acetaldehyde <=> Indole-3-acetate. Indole-3-acetaldehyde + NAD+ + H2O <=> Indole-3-acetate + NADH + H+ (R02678, EC 1.2.1.3). Catalysed by aldehyde dehydrogenase (NAD+): GT347_06370, GT347_17840, GT347_24990.
  (Indol-3-yl)acetamide <=> Indole-3-acetate. (Indol-3-yl)acetamide + H2O <=> Indole-3-acetate + Ammonia (R03096, EC 3.5.1.4). Catalysed by amidase: GT347_01615, GT347_04030, GT347_11305, GT347_11695.
  (Indol-3-yl)acetamide <=> 3-Indoleacetonitrile. (Indol-3-yl)acetamide <=> 3-Indoleacetonitrile + H2O (R04020, EC 4.2.1.84). Catalysed by nitrile hydratase subunit alpha: GT347_14725; nitrile hydratase subunit beta: GT347_14730.
  3-Indoleacetonitrile <=> Indole-3-acetate. 3-Indoleacetonitrile + 2 H2O <=> Indole-3-acetate + Ammonia (R03093, EC 3.5.5.1). Catalysed by nitrilase: GT347_24975.
  3-Oxoadipyl-CoA <=> 3-Oxoadipate. Succinyl-CoA + 3-Oxoadipate <=> Succinate + 3-Oxoadipyl-CoA (R02990, EC 2.8.3.6). Catalysed by 3-oxoadipate CoA-transferase, alpha subunit: GT347_01870, GT347_16240; 3-oxoadipate CoA-transferase, beta subunit: GT347_01865, GT347_16245.
  3-Hydroxyanthranilate <=> Cinnavalininate. 2 3-Hydroxyanthranilate + 4 Oxygen <=> Cinnavalininate + 2 Superoxide + 2 Hydrogen peroxide + 2 H+ (R02670, EC 1.11.1.21, 1.11.1.6). Catalysed by catalase: GT347_11945; catalase-peroxidase: katG.
  Nicotinate D-ribonucleotide <=> Nicotinate. Nicotinate D-ribonucleotide + Diphosphate + ADP + Orthophosphate <=> Nicotinate + 5-Phospho-alpha-D-ribose 1-diphosphate + ATP + H2O + H+ (R01724, EC 6.3.4.21). Catalysed by nicotinate phosphoribosyltransferase: pncB (GT347_26455).
  Nicotinate <=> Nicotinamide. Nicotinamide + H2O <=> Nicotinate + Ammonia (R01268, EC 3.5.1.19). Catalysed by nicotinamidase/pyrazinamidase: pncA (GT347_16830).
  Nicotinate D-ribonucleotide <=> Nicotinate D-ribonucleoside. Nicotinate D-ribonucleotide + H2O <=> Nicotinate D-ribonucleoside + Orthophosphate (R03346, EC 3.1.3.5). Catalysed by 5'-nucleotidase: GT347_07545; 5'/3'-nucleotidase: surE; 5'-nucleotidase / UDP-sugar diphosphatase: GT347_12875.
  NAD+ <=> NADP+. ATP + NAD+ <=> ADP + NADP+ (R00104, EC 2.7.1.23). Catalysed by NAD+ kinase: GT347_16545.
  dGDP <=> dGTP. dGTP + Pyruvate <=> dGDP + Phosphoenolpyruvate (R01858, EC 2.7.1.40). Catalysed by pyruvate kinase: pyk.
  dGDP <=> dGMP. ATP + dGMP <=> ADP + dGDP (R02090, EC 2.7.4.8). Catalysed by guanylate kinase: GT347_07345.
  Formate <=> CO2. Formate + NAD+ <=> H+ + CO2 + NADH (R00519, EC 1.17.1.9). Catalysed by formate dehydrogenase iron-sulfur subunit: fdxH (GT347_11460); formate dehydrogenase subunit gamma: GT347_11465.
  4-Guanidinobutanamide <=> 4-Guanidinobutanoate. 4-Guanidinobutanamide + H2O <=> 4-Guanidinobutanoate + Ammonia (R03180, EC 3.5.1.4). Catalysed by amidase: GT347_01615, GT347_04030, GT347_11305, GT347_11695.
  L-Arginine <=> Octopine. Octopine + H2O + Acceptor <=> L-Arginine + Pyruvate + Reduced acceptor (R12707). Catalysed by octopine oxidase subunit A: GT347_24605; octopine oxidase subunit B: GT347_24615.
  Indole <=> L-Tryptophan. L-Serine + Indole <=> L-Tryptophan + H2O (R00674, EC 4.2.1.20). Catalysed by tryptophan synthase alpha chain: GT347_23690; tryptophan synthase beta chain: trpB.
  3-Dehydroshikimate <=> Shikimate. Shikimate + PQQ <=> 3-Dehydroshikimate + PQQH2 (R02415, EC 1.1.5.8). Catalysed by quinate dehydrogenase (quinone): GT347_06455, GT347_26100.
  Pyridoxal phosphate <=> Pyridoxamine phosphate. Pyridoxamine phosphate + H2O + Oxygen <=> Pyridoxal phosphate + Ammonia + Hydrogen peroxide (R00277, EC 1.4.3.5). Catalysed by pyridoxamine 5'-phosphate oxidase: pdxH.
  D-Gluconic acid <=> D-Glucono-1,5-lactone. D-Glucono-1,5-lactone + H2O <=> D-Gluconic acid (R01519, EC 3.1.1.17). Catalysed by gluconolactonase: GT347_00405, GT347_05650, GT347_08910, GT347_25570.
  D-Glucono-1,5-lactone <=> D-Glucose. D-Glucose + Quinone <=> D-Glucono-1,5-lactone + Hydroquinone (R00305, EC 1.1.5.9). Catalysed by glucose dehydrogenase: GT347_01110.
  D-Glucono-1,5-lactone <=> beta-D-Glucose. beta-D-Glucose + NAD+ <=> D-Glucono-1,5-lactone + NADH + H+ (R01520, EC 1.1.1.47). Catalysed by glucose 1-dehydrogenase: GT347_18860.
  D-Glucono-1,5-lactone <=> beta-D-Glucose. beta-D-Glucose + NADP+ <=> D-Glucono-1,5-lactone + NADPH + H+ (R01521, EC 1.1.1.47). Catalysed by glucose 1-dehydrogenase: GT347_18860.
  D-Gluconic acid <=> 6-Phospho-D-gluconate. ATP + D-Gluconic acid <=> ADP + 6-Phospho-D-gluconate (R01737, EC 2.7.1.12). Catalysed by gluconokinase: GT347_26635.
  Thymine <=> Thymidine. Thymidine + Orthophosphate <=> Thymine + 2-Deoxy-D-ribose 1-phosphate (R01570, EC 2.4.2.2). Catalysed by purine/pyrimidine-nucleoside phosphorylase: GT347_08475.
  dTTP <=> dTMP. dTTP + H2O <=> dTMP + Diphosphate (R11323, EC 3.6.1.-). Catalysed by nucleoside triphosphate pyrophosphatase: GT347_03380.
  Thymidine <=> dTMP. dTMP + H2O <=> Thymidine + Orthophosphate (R01569, EC 3.1.3.5). Catalysed by 5'-nucleotidase: GT347_07545; 5'/3'-nucleotidase: surE; 5'-nucleotidase / UDP-sugar diphosphatase: GT347_12875.
  7,8-Diaminononanoate <=> 8-Amino-7-(carboxyamino)nonanoate. 7,8-Diaminononanoate + CO2 <=> 8-Amino-7-(carboxyamino)nonanoate (R12933, EC 6.3.3.3). Catalysed by dethiobiotin synthetase: bioD.
  Pimeloyl-CoA <=> 6-Carboxyhex-2-enoyl-CoA. Pimeloyl-CoA + NAD+ <=> 6-Carboxyhex-2-enoyl-CoA + NADH + H+ (R05311, EC 1.3.1.62). Catalysed by pimeloyl-CoA dehydrogenase large subunit: GT347_22320; pimeloyl-CoA dehydrogenase small subunit: GT347_22315.
  3-Hydroxypimeloyl-CoA <=> 3-Oxopimeloyl-CoA. 3-Hydroxypimeloyl-CoA + NAD+ <=> 3-Oxopimeloyl-CoA + NADH + H+ (R05305, EC 1.1.1.35). Catalysed by 3-hydroxyacyl-CoA dehydrogenase: GT347_22330.
  3-Oxopimeloyl-CoA <=> Glutaryl-CoA. 3-Oxopimeloyl-CoA + CoA <=> Glutaryl-CoA + Acetyl-CoA (R05586, EC 2.3.1.16). Catalysed by acetyl-CoA acyltransferase: GT347_22325.
  Biotin <=> Biotinyl-5'-AMP. ATP + Biotin <=> Diphosphate + Biotinyl-5'-AMP (R01074, EC 6.3.4.15). Catalysed by BirA family transcriptional regulator, biotin operon repressor / biotin---[acetyl-CoA-carboxylase] ligase: GT347_13660.
  Biotinyl-5'-AMP <=> Holo-[carboxylase]. Biotinyl-5'-AMP + Apo-[carboxylase] <=> AMP + Holo-[carboxylase] (R05145, EC 6.3.4.15). Catalysed by BirA family transcriptional regulator, biotin operon repressor / biotin---[acetyl-CoA-carboxylase] ligase: GT347_13660.
  (S)-Allantoin <=> (R)(-)-Allantoin (R03925, EC 5.1.99.3). Catalysed by allantoin racemase: GT347_07595, GT347_22505.
  (S)-Ureidoglycolate <=> Urea. (S)-Ureidoglycolate <=> Glyoxylate + Urea (R00776, EC 4.3.2.3). Catalysed by ureidoglycolate lyase: GT347_26820.
  Urea-1-carboxylate <=> CO2. Urea-1-carboxylate + H2O <=> 2 CO2 + 2 Ammonia (R00005, EC 3.5.1.54). Catalysed by allophanate hydrolase: atzF (GT347_08300).
  Urea <=> HCO3-. Urea + 2 H2O <=> HCO3- + 2 Ammonia (R13420, EC 3.5.1.5). Catalysed by urease subunit alpha: ureC (GT347_17295); urease subunit beta: GT347_17290; urease subunit gamma: GT347_17280.
  HCO3- <=> CO2. HCO3- + H+ <=> CO2 + H2O (R10092, EC 4.2.1.1). Catalysed by carbonic anhydrase: GT347_15650, GT347_18550; carbonic anhydrase: GT347_04525.
  Maltose <=> D-Glucose. Amylose + n D-Glucose <=> n Maltose (R05196, EC 2.4.1.25). Catalysed by 4-alpha-glucanotransferase: GT347_04780.
  S-Adenosyl-L-homocysteine <=> S-Inosyl-L-homocysteine. S-Adenosyl-L-homocysteine + H2O <=> S-Inosyl-L-homocysteine + Ammonia (R00193, EC 3.5.4.28). Catalysed by 5-methylthioadenosine/S-adenosylhomocysteine deaminase: GT347_05535, GT347_07235.
  Tetrahydrobiopterin <=> 4a-Hydroxytetrahydrobiopterin. L-Phenylalanine + Tetrahydrobiopterin + Oxygen <=> L-Tyrosine + 4a-Hydroxytetrahydrobiopterin (R07211, EC 1.14.16.1). Catalysed by phenylalanine-4-hydroxylase: GT347_22255.
  4a-Hydroxytetrahydrobiopterin <=> Dihydrobiopterin. 4a-Hydroxytetrahydrobiopterin <=> Dihydrobiopterin + H2O (R04734, EC 4.2.1.96). Catalysed by 4a-hydroxytetrahydrobiopterin dehydratase: GT347_21330.
  Tetrahydrobiopterin <=> 7,8-Dihydrobiopterin. Tetrahydrobiopterin + NADP+ <=> 7,8-Dihydrobiopterin + NADPH + H+ (R11765, EC 1.5.1.3). Catalysed by dihydrofolate reductase: GT347_19745.
  O-Acetyl-L-serine <=> S-Sulfo-L-cysteine. O-Acetyl-L-serine + Thiosulfate <=> S-Sulfo-L-cysteine + Acetate (R03132, EC 2.5.1.144). Catalysed by S-sulfo-L-cysteine synthase (O-acetyl-L-serine-dependent): cysM (GT347_20430).
  Tyramine <=> 4-Hydroxyphenylacetaldehyde. Tyramine + H2O + Oxygen <=> 4-Hydroxyphenylacetaldehyde + Ammonia + Hydrogen peroxide (R02382, EC 1.4.3.21). Catalysed by primary-amine oxidase: GT347_23070.
  1,3-Diaminopropane <=> 3-Aminopropanal. 1,3-Diaminopropane + Oxygen + H2O <=> 3-Aminopropanal + Ammonia + Hydrogen peroxide (R03139, EC 1.4.3.21). Catalysed by primary-amine oxidase: GT347_23070.
  Reduced FMN <=> FMN. Reduced FMN + NADP+ <=> FMN + NADPH + H+ (R05706, EC 1.5.1.38). Catalysed by FMN reductase: msuE.
  Reduced FMN <=> Dimethylbenzimidazole. Reduced FMN + Oxygen <=> Dimethylbenzimidazole + D-Erythrose 4-phosphate + H2O (R09083, EC 1.13.11.79). Catalysed by 5,6-dimethylbenzimidazole synthase: bluB (GT347_08685).
  2-Hydroxyhepta-2,4-dienedioate <=> 2,4-Dihydroxyhept-2-enedioate. 2-Hydroxyhepta-2,4-dienedioate + H2O <=> 2,4-Dihydroxyhept-2-enedioate (R06897, EC 4.2.1.-). Catalysed by 2-oxo-hept-3-ene-1,7-dioate hydratase: hpaH (GT347_11550).
  2-Oxohept-3-enedioate <=> 2,4-Dihydroxyhept-2-enedioate. 2-Oxohept-3-enedioate + H2O <=> 2,4-Dihydroxyhept-2-enedioate (R04132, EC 4.2.1.-). Catalysed by 2-oxo-hept-3-ene-1,7-dioate hydratase: hpaH.
  S-(Hydroxymethyl)glutathione <=> S-Formylglutathione. S-(Hydroxymethyl)glutathione + NAD+ <=> S-Formylglutathione + NADH + H+ (R06983, EC 1.1.1.284). Catalysed by S-(hydroxymethyl)glutathione dehydrogenase / alcohol dehydrogenase: GT347_23365.
  S-Formylglutathione <=> Formate. S-Formylglutathione + H2O <=> Formate + Glutathione (R00527, EC 3.1.2.12). Catalysed by S-formylglutathione hydrolase: fghA (GT347_23360).
  D-Galacturonate <=> D-Galactaro-1,5-lactone. D-Galacturonate + NAD+ <=> D-Galactaro-1,5-lactone + NADH + H+ (R10841, EC 1.1.1.203). Catalysed by uronate dehydrogenase: GT347_05840.
  D-Galactaro-1,5-lactone <=> D-Galactaro-1,4-lactone (R10846, EC 5.4.1.4). Catalysed by D-galactarolactone isomerase: GT347_00835, GT347_10910.
  D-Galactaro-1,4-lactone <=> 5-Dehydro-4-deoxy-D-glucarate (R10847, EC 5.5.1.27). Catalysed by D-galactarolactone cycloisomerase: GT347_26065.
  Molybdoenzyme molybdenum cofactor <=> Guanylyl molybdenum cofactor. Molybdoenzyme molybdenum cofactor + GTP <=> Guanylyl molybdenum cofactor + Diphosphate (R11581, EC 2.7.7.77). Catalysed by molybdenum cofactor guanylyltransferase: mobA (GT347_02265).
  Molybdoenzyme molybdenum cofactor <=> Cytidylyl molybdenum cofactor. Molybdoenzyme molybdenum cofactor + CTP <=> Cytidylyl molybdenum cofactor + Diphosphate (R11582, EC 2.7.7.76). Catalysed by molybdenum cofactor cytidylyltransferase: GT347_03655.
  Ureidoacrylate <=> Aminoacrylate. Ureidoacrylate + H2O <=> Aminoacrylate + Carbamate (R09980, EC 3.5.1.110). Catalysed by ureidoacrylate peracid hydrolase: rutB.
  Dopamine <=> 3,4-Dihydroxyphenylacetaldehyde. Dopamine + H2O + Oxygen <=> 3,4-Dihydroxyphenylacetaldehyde + Ammonia + Hydrogen peroxide (R04300, EC 1.4.3.21). Catalysed by primary-amine oxidase: GT347_23070.
  5-Oxoproline <=> L-Glutamate. ATP + 5-Oxoproline + 2 H2O <=> ADP + Orthophosphate + L-Glutamate (R00251, EC 3.5.2.9). Catalysed by 5-oxoprolinase (ATP-hydrolysing) subunit A: pxpA (GT347_16725), pxpA (GT347_18010).
  Propanoate <=> Propanoyl-CoA. ATP + Propanoate + CoA <=> AMP + Diphosphate + Propanoyl-CoA (R00925, EC 6.2.1.1, 6.2.1.17). Catalysed by acetyl-CoA synthetase: acs; propionyl-CoA synthetase: GT347_03745.
  D-Tagatose 1,6-bisphosphate <=> D-Glyceraldehyde 3-phosphate. D-Tagatose 1,6-bisphosphate <=> Glycerone phosphate + D-Glyceraldehyde 3-phosphate (R01069, EC 4.1.2.40). Catalysed by tagatose 1,6-diphosphate aldolase: GT347_26055.
  myo-Inositol 4-phosphate <=> myo-Inositol. myo-Inositol 4-phosphate + H2O <=> myo-Inositol + Orthophosphate (R01186, EC 3.1.3.25). Catalysed by myo-inositol-1(or 4)-monophosphatase: GT347_25935.
  Glycerone <=> Glycerone phosphate. Phosphoenolpyruvate + Glycerone <=> Pyruvate + Glycerone phosphate (R01012, EC 2.7.1.121). Catalysed by phosphoenolpyruvate---glycerone phosphotransferase subunit DhaK: GT347_22185; phosphoenolpyruvate---glycerone phosphotransferase subunit DhaL: GT347_22180.
  4-Aminobutyraldehyde <=> 4-Aminobutanoate. 4-Aminobutyraldehyde + NADP+ + H2O <=> 4-Aminobutanoate + NADPH + H+ (R01986, EC 1.2.1.3). Catalysed by aldehyde dehydrogenase (NAD+): GT347_06370, GT347_17840, GT347_24990.
  4-Aminobutyraldehyde <=> 4-Aminobutanoate. 4-Aminobutyraldehyde + NAD+ + H2O <=> 4-Aminobutanoate + NADH + H+ (R02549, EC 1.2.1.3). Catalysed by aldehyde dehydrogenase (NAD+): GT347_06370, GT347_17840, GT347_24990.
  N-Methylputrescine <=> 1-Methylpyrrolinium. N-Methylputrescine + Oxygen + H+ <=> 1-Methylpyrrolinium + Hydrogen peroxide + Ammonia (R04027, EC 1.4.3.21). Catalysed by primary-amine oxidase: GT347_23070.
  3,4-Dihydroxymandelaldehyde <=> 3,4-Dihydroxyphenylethyleneglycol. 3,4-Dihydroxyphenylethyleneglycol + NAD+ <=> 3,4-Dihydroxymandelaldehyde + NADH + H+ (R04880, EC 1.1.1.1). Catalysed by S-(hydroxymethyl)glutathione dehydrogenase / alcohol dehydrogenase: GT347_23365; alcohol dehydrogenase, propanol-preferring: GT347_21775.
  Creatinine <=> Creatine. Creatinine + H2O <=> Creatine (R01884, EC 3.5.2.10). Catalysed by creatinine amidohydrolase: GT347_10330.
  Creatinine <=> N-Methylhydantoin. Creatinine + H2O <=> N-Methylhydantoin + Ammonia (R02922, EC 3.5.4.21). Catalysed by cytosine/creatinine deaminase: GT347_03450.
  N-Methylhydantoin <=> N-Carbamoylsarcosine. ATP + N-Methylhydantoin + 2 H2O <=> ADP + Orthophosphate + N-Carbamoylsarcosine (R03187, EC 3.5.2.14). Catalysed by N-methylhydantoinase A: GT347_06410, GT347_06585, GT347_10455, GT347_11105, GT347_11430, GT347_20980, GT347_26790; N-methylhydantoinase B: GT347_06415, GT347_06580, GT347_10450, GT347_11110, GT347_11435, GT347_20985.
  L-Glutamate 5-semialdehyde <=> L-Glutamate. L-Glutamate 5-semialdehyde + NAD+ + H2O <=> L-Glutamate + NADH + H+ (R00245, EC 1.2.1.88). Catalysed by RHH-type transcriptional regulator, proline utilization regulon repressor / proline dehydrogenase / delta 1-pyrroline-5-carboxylate dehydrogenase: putA.
  Parapyruvate <=> Pyruvate. Parapyruvate <=> 2 Pyruvate (R00008, EC 4.1.3.17). Catalysed by 4-hydroxy-4-methyl-2-oxoglutarate aldolase: GT347_08930, GT347_10295, ligK (GT347_10985), GT347_11385, GT347_18870.
  sn-Glycerol 3-phosphate <=> Glycerone phosphate. sn-Glycerol 3-phosphate + NAD+ <=> Glycerone phosphate + NADH + H+ (R00842, EC 1.1.1.94). Catalysed by glycerol-3-phosphate dehydrogenase (NAD(P)+): GT347_16485.
  sn-Glycerol 3-phosphate <=> Glycerone phosphate. sn-Glycerol 3-phosphate + NADP+ <=> Glycerone phosphate + NADPH + H+ (R00844, EC 1.1.1.94). Catalysed by glycerol-3-phosphate dehydrogenase (NAD(P)+): GT347_16485.
  sn-Glycerol 3-phosphate <=> Glycerol. ATP + Glycerol <=> ADP + sn-Glycerol 3-phosphate (R00847, EC 2.7.1.30). Catalysed by glycerol kinase: glpK (GT347_15175).
  sn-Glycerol 3-phosphate <=> Glycerone phosphate. sn-Glycerol 3-phosphate + FAD <=> Glycerone phosphate + FADH2 (R00848, EC 1.1.5.3). Catalysed by glycerol-3-phosphate dehydrogenase: GT347_15215.
  sn-Glycerol 3-phosphate <=> 1-Acyl-sn-glycerol 3-phosphate. Acyl phosphate + sn-Glycerol 3-phosphate <=> 1-Acyl-sn-glycerol 3-phosphate + Orthophosphate (R12241, EC 2.3.1.275). Catalysed by acyl phosphate:glycerol-3-phosphate acyltransferase: plsY (GT347_03065).
  1-Organyl-2-lyso-sn-glycero-3-phosphocholine <=> 1-Radyl-2-acyl-sn-glycero-3-phosphocholine. 1-Radyl-2-acyl-sn-glycero-3-phosphocholine + H2O <=> 1-Organyl-2-lyso-sn-glycero-3-phosphocholine + Carboxylate (R07387, EC 3.1.1.4). Catalysed by phospholipase A1/A2: GT347_10530.
  1,2-Diacyl-sn-glycerol <=> Phosphatidate. ATP + 1,2-Diacyl-sn-glycerol <=> ADP + Phosphatidate (R02240, EC 2.7.1.107). Catalysed by diacylglycerol kinase (ATP): GT347_02225.
  Ethanolamine <=> Acetaldehyde. Ethanolamine <=> Acetaldehyde + Ammonia (R00749, EC 4.3.1.7). Catalysed by ethanolamine ammonia-lyase large subunit: GT347_21010; ethanolamine ammonia-lyase small subunit: eutC (GT347_21005).
  Phosphatidylglycerophosphate <=> Phosphatidylglycerol. Phosphatidylglycerophosphate + H2O <=> Phosphatidylglycerol + Orthophosphate (R02029, EC 3.1.3.27). Catalysed by phosphatidylglycerophosphatase A: GT347_12015.
  Cardiolipin <=> Phosphatidylglycerol. 2 Phosphatidylglycerol <=> Cardiolipin + Glycerol (R07390, EC 2.7.8.-). Catalysed by cardiolipin synthase A/B: clsB (GT347_13120), GT347_19295.
  Cardiolipin <=> Phosphatidylglycerol. Phosphatidylglycerol + Phosphatidylethanolamine <=> Cardiolipin + Ethanolamine (R11062, EC 2.7.8.-). Catalysed by cardiolipin synthase C: GT347_07930.
  D-Glucose 6-phosphate <=> D-Glucose. ATP + D-Glucose <=> ADP + D-Glucose 6-phosphate (R00299, EC 2.7.1.2). Catalysed by glucokinase: GT347_10560.
  D-Glucose 6-phosphate <=> D-Fructose 6-phosphate (R00771, EC 5.3.1.9). Catalysed by glucose-6-phosphate isomerase: GT347_09780.
  Glutathione <=> Cys-Gly. Glutathione + H2O <=> Cys-Gly + L-Glutamate (R00494, EC 3.4.19.13). Catalysed by gamma-glutamyltranspeptidase / glutathione hydrolase: GT347_06660, GT347_08385, GT347_10780, GT347_11690, GT347_12430, GT347_17870, ggt (GT347_18060), GT347_24550.
  Cys-Gly <=> Glycine + L-Cysteine. Cys-Gly + H2O <=> L-Cysteine + Glycine (R00899, EC 3.4.11.1, 3.4.11.2). Catalysed by leucyl aminopeptidase: GT347_00220; aminopeptidase N: pepN (GT347_04960).
  Glutathione <=> (5-L-Glutamyl)-L-amino acid. Glutathione + L-Amino acid <=> Cys-Gly + (5-L-Glutamyl)-L-amino acid (R01262, EC 2.3.2.2). Catalysed by gamma-glutamyltranspeptidase / glutathione hydrolase: GT347_06660, GT347_08385, GT347_10780, GT347_11690, GT347_12430, GT347_17870, ggt, GT347_24550.
  Glutathione <=> R-S-Glutathione. RX + Glutathione <=> Halide + R-S-Glutathione (R03522, EC 2.5.1.18). Catalysed by glutathione S-transferase: GT347_03895, GT347_06775, GT347_10375, gstA (GT347_13330), GT347_13895, GT347_15340, GT347_25040, GT347_25515, GT347_26875.
  R-S-Glutathione <=> R-S-Cysteinylglycine. R-S-Glutathione + H2O <=> R-S-Cysteinylglycine + L-Glutamate (R03916, EC 2.3.2.2). Catalysed by gamma-glutamyltranspeptidase / glutathione hydrolase: GT347_06660, GT347_08385, GT347_10780, GT347_11690, GT347_12430, GT347_17870, ggt, GT347_24550.
  R-S-Cysteinylglycine <=> S-Substituted L-cysteine. R-S-Cysteinylglycine + H2O <=> S-Substituted L-cysteine + Glycine (R04951, EC 3.4.11.1, 3.4.11.2). Catalysed by leucyl aminopeptidase: GT347_00220; aminopeptidase N: pepN.
  Glutathione disulfide <=> Glutathione. 2 Glutathione + NADP+ <=> Glutathione disulfide + NADPH + H+ (R00115, EC 1.8.1.7). Catalysed by glutathione reductase (NADPH): gorA (GT347_10660).
  Glutathione <=> 5-Oxoproline + Cys-Gly. Glutathione <=> Cys-Gly + 5-Oxoproline (R11861, EC 4.3.2.7). Catalysed by glutathione-specific gamma-glutamylcyclotransferase: GT347_03645.
  Glutathione disulfide <=> Glutathione. Hydrogen peroxide + 2 Glutathione <=> Glutathione disulfide + 2 H2O (R00274, EC 1.11.1.9). Catalysed by glutathione peroxidase: GT347_14020, btuE (GT347_25435).
  Glutathione disulfide <=> Glutathione. 2 Glutathione + ROOH <=> Glutathione disulfide + H2O + ROH (R12578, EC 1.11.1.27). Catalysed by glutaredoxin/glutathione-dependent peroxiredoxin: GT347_14485.
  L-Fuculose 1-phosphate <=> Glycerone phosphate. L-Fuculose 1-phosphate <=> Glycerone phosphate + (S)-Lactaldehyde (R02262, EC 4.1.2.17). Catalysed by L-fuculose-phosphate aldolase: GT347_15335.
  Nitroalkane <=> Nitrite. Ethylnitronate + Oxygen + Reduced FMN <=> Acetaldehyde + Nitrite + FMN + H2O (R00025, EC 1.13.12.16). Catalysed by nitronate monooxygenase: GT347_14750, GT347_25825.
  (R)-Malate <=> Pyruvate. (R)-Malate + NAD+ <=> Pyruvate + CO2 + NADH + H+ (R00215, EC 1.1.1.83). Catalysed by tartrate dehydrogenase/decarboxylase / D-malate dehydrogenase: GT347_21505, GT347_24650.
  4-Carboxy-4-hydroxy-2-oxoadipate <=> Oxaloacetate. 4-Carboxy-4-hydroxy-2-oxoadipate <=> Oxaloacetate + Pyruvate (R00350, EC 4.1.3.17). Catalysed by 4-hydroxy-4-methyl-2-oxoglutarate aldolase: GT347_08930, GT347_10295, ligK, GT347_11385, GT347_18870.
